EMBL GEMs Enterococcus pallens ATCC BAA 351: Carbohydrates and related molecules
Organism: Enterococcus pallens ATCC BAA 351
12 reactions and 10 genes.
The model file names no subsystems; reactions are grouped by the subsystem or pathway that their identifiers have in BiGG, VMH, KEGG or MetaCyc, so a group may be only a fragment of its pathway.

reaction | equation | compartment | EC | gene rule | PMID
ALDD3: Aldehyde dehydrogenase  propanal  NAD | H2O + Nicotinamide adenine dinucleotide + Propanal -> 2 H+ + Nicotinamide adenine dinucleotide - reduced + Propionate (n-C3:0) | cytosol | - | WP_010759826.1 | -
ALDD31_1: Aldehyde dehydrogenase  aminoacetaldehyde  NAD | H2O + Nicotinamide adenine dinucleotide + Aminoacetaldehyde -> Glycine + H+ + Nicotinamide adenine dinucleotide - reduced | cytosol | - | WP_010759826.1 | -
ARABRr: Arabinose reductase | L-Arabinose + H+ + Nicotinamide adenine dinucleotide phosphate - reduced <-> Nicotinamide adenine dinucleotide phosphate + L Arabinitol | cytosol | 1.1.1.2, 1.1.1.21 | WP_010755944.1 | -
BG_CELLB: Beta glucosidase  cellobiose | H2O + Cellobiose -> 2 D-Glucose | extracellular space | 3.2.1.21, 3.2.1.74 | WP_010757447.1 | -
BG_MADG: Beta glucosidase  methyl alpha D glucoside | H2O + Alpha Methyl D glucoside -> D-Glucose + Methanol | extracellular space | 3.2.1.21 | WP_010757447.1 | -
BG_MBDG: Beta glucosidase | H2O + Beta Methylglucoside -> D-Glucose + Methanol | extracellular space | 3.2.1.21 | WP_010757447.1 | -
FORAMD | H2O + Formamide -> Formate + Ammonium | cytosol | 3.5.1.49 | WP_081632978.1 | -
GLXCBL: Glyoxalate carboligase | 2 Glyoxylate + H+ -> CO2 + 2 Hydroxy 3 oxopropanoate | cytosol | 4.1.1.47 | WP_010758736.1 | -
HOXPRx: 2 hydroxy 3 oxopropionate reductase  NAD | (R)-Glycerate + Nicotinamide adenine dinucleotide <-> H+ + Nicotinamide adenine dinucleotide - reduced + 2 Hydroxy 3 oxopropanoate | cytosol | 1.1.1, 1.1.1.60 | WP_010759541.1 | -
MLTG6: Maltodextrin glucosidase  dextrin | 2 H2O + Dextrin -> 2 D-Glucose | cytosol | - | WP_010757155.1 | -
PGMT_B: B phosphoglucomutase | Beta D glucose 6 phosphate <-> Beta D Glucose 1 phosphate | cytosol | 5.4.2.6 | WP_010755811.1 | -
S6PG: Salicin 6 phosphate glucohydrolase | H2O + Salicin 6-phosphate -> D-Glucose 6-phosphate + 2 Hydroxymethyl phenol | cytosol | 3.2.1.86 | WP_010755726.1 or WP_010756792.1 | -

Genes: WP_010759826.1, WP_010755944.1, WP_010757447.1, WP_081632978.1, WP_010758736.1, WP_010759541.1, WP_010757155.1, WP_010755811.1, WP_010755726.1, WP_010756792.1